A KEGG organism pathway
Organism: Vibrio sp. VB16 (Prokaryotes > Bacteria > other Gammaproteobacteria > Vibrio)
Projected from a reference pathway through KEGG orthologs, so not all of it need apply to this organism.
Only part of this genome's gene assignments is listed here.

[Reactions]
* Cyclohexane-1-carboxylate => trans-4-Hydroxycyclohexanecarboxylate. Cyclohexane-1-carboxylate + 2 Reduced ferredoxin + Oxygen + 2 H+ <=> trans-4-Hydroxycyclohexanecarboxylate + 2 Oxidized ferredoxin + H2O (R13327, EC 1.14.15.40). Catalysed by ferredoxin, 2Fe-2S: fdx (IUZ65_003135).
* 3-Oxoadipyl-CoA => Succinyl-CoA + Acetyl-CoA. Succinyl-CoA + Acetyl-CoA <=> CoA + 3-Oxoadipyl-CoA (R00829, EC 2.3.1.16). Catalysed by acetyl-CoA acyltransferase: fadA (IUZ65_000095), fadI (IUZ65_011810).
* 3-Hydroxypimeloyl-CoA => 3-Oxopimeloyl-CoA. 3-Hydroxypimeloyl-CoA + NAD+ <=> 3-Oxopimeloyl-CoA + NADH + H+ (R05305, EC 1.1.1.35). Catalysed by 3-hydroxyacyl-CoA dehydrogenase / enoyl-CoA hydratase / 3-hydroxybutyryl-CoA epimerase / enoyl-CoA isomerase: fadB (IUZ65_000100).
* 3-Oxopimeloyl-CoA => Glutaryl-CoA. 3-Oxopimeloyl-CoA + CoA <=> Glutaryl-CoA + Acetyl-CoA (R05586, EC 2.3.1.16). Catalysed by acetyl-CoA acyltransferase: fadA, fadI.
* Crotonoyl-CoA => (S)-3-Hydroxybutanoyl-CoA. (S)-3-Hydroxybutanoyl-CoA <=> Crotonoyl-CoA + H2O (R03026, EC 4.2.1.17). Catalysed by 3-hydroxyacyl-CoA dehydrogenase / enoyl-CoA hydratase / 3-hydroxybutyryl-CoA epimerase / enoyl-CoA isomerase: fadB.
* Acetoacetyl-CoA => Acetyl-CoA. 2 Acetyl-CoA <=> CoA + Acetoacetyl-CoA (R00238, EC 2.3.1.16). Catalysed by acetyl-CoA acyltransferase: fadA, fadI.

This pathway is Benzoate degradation - Vibrio sp. VB16.
KEGG pathway viv00362
Class: Metabolism > Xenobiotics biodegradation and metabolism
